Metabolic pathways - Pseudomonas sp. ML2-2023-3 (part 4 of 6)
KEGG pathway psml01100
Organism: Pseudomonas sp. ML2-2023-3 (Prokaryotes > Bacteria > other Gammaproteobacteria > Pseudomonas)
The steps and any description are KEGG's general ones. This genome's genes are matched to them by orthology.
Only part of this genome's gene assignments is listed here.

Thiamine biosynthesis, prokaryotes, AIR (+ DXP/glycine) => TMP/TPP (module M00895, partly present):
(7) 4-Amino-2-methyl-5-(phosphooxymethyl)pyrimidine <=> 4-Amino-5-hydroxymethyl-2-methylpyrimidine diphosphate. Reaction R04509.
(8) 4-Amino-5-hydroxymethyl-2-methylpyrimidine diphosphate + 2-(2-Carboxy-4-methylthiazol-5-yl)ethyl phosphate <=> Thiamin monophosphate. 4-Amino-5-hydroxymethyl-2-methylpyrimidine diphosphate + 2-(2-Carboxy-4-methylthiazol-5-yl)ethyl phosphate <=> Thiamin monophosphate + Diphosphate + CO2 (R10712, EC 2.5.1.3). Catalysed by thiamine-phosphate pyrophosphorylase: thiE (V6P94_06300).
(9) Thiamin monophosphate <=> Thiamin diphosphate. ATP + Thiamin monophosphate <=> ADP + Thiamin diphosphate (R00617, EC 2.7.4.16). Catalysed by thiamine-monophosphate kinase: thiL (V6P94_05895).

Ornithine-ammonia cycle (module M00978, partly present):
(1) Ammonia <=> L-Glutamine. ATP + L-Glutamate + Ammonia <=> ADP + Orthophosphate + L-Glutamine (R00253, EC 6.3.1.2). Catalysed by glutamine synthetase: V6P94_03285, V6P94_12740, V6P94_18150.
(2) L-Glutamine <=> Carbamoyl phosphate. 2 ATP + L-Glutamine + HCO3- + H2O <=> 2 ADP + Orthophosphate + L-Glutamate + Carbamoyl phosphate (R00575, EC 6.3.5.5). Catalysed by carbamoyl-phosphate synthase large subunit: carB (V6P94_23925); carbamoyl-phosphate synthase small subunit: carA (V6P94_23930).
(3) Carbamoyl phosphate <=> L-Citrulline. Reaction R01398 (argF), as in step 1 of module M00844.
(4) L-Citrulline <=> N-(L-Arginino)succinate. Reaction R01954 (V6P94_08320), as in step 2 of module M00844.
(5) N-(L-Arginino)succinate <=> L-Arginine. Reaction R01086 (argH), as in step 3 of module M00844.
(6) L-Arginine <=> CO2 + Ammonia. Reaction R13308.

GABA (gamma-Aminobutyrate) shunt (module M00027, partly present):
(1) L-Glutamate <=> 4-Aminobutanoate. L-Glutamate <=> 4-Aminobutanoate + CO2 (R00261, EC 4.1.1.15). Catalysed by glutamate decarboxylase: V6P94_07025.
(2) 4-Aminobutanoate <=> Succinate semialdehyde. 4-Aminobutanoate + 2-Oxoglutarate <=> Succinate semialdehyde + L-Glutamate (R01648, EC 2.6.1.19). Catalysed by 5-aminovalerate/4-aminobutyrate aminotransferase: gabT (V6P94_02520).
(3) Succinate semialdehyde <=> Succinate. Succinate semialdehyde + NAD+ + H2O <=> Succinate + NADH + H+ (R00713, EC 1.2.1.16). Catalysed by succinate-semialdehyde dehydrogenase / glutarate-semialdehyde dehydrogenase: gabD (V6P94_02525). Alternatively: Succinate semialdehyde + NADP+ + H2O <=> Succinate + NADPH + H+ (R00714, EC 1.2.1.16, 1.2.1.79). Catalysed by succinate-semialdehyde dehydrogenase / glutarate-semialdehyde dehydrogenase: gabD.

Deoxyribonucleotide biosynthesis, ADP/GDP/CDP/UDP => dATP/dGTP/dCTP/dUTP (module M00053, partly present):
(1) ADP <=> dADP. Reaction R02017.
(2) dADP <=> dATP. ATP + dADP <=> ADP + dATP (R01137, EC 2.7.4.6). Catalysed by nucleoside-diphosphate kinase: ndk.
(3) New starting compound: GDP <=> dGDP. Reaction R02019.
(4) dGDP <=> dGTP. ATP + dGDP <=> ADP + dGTP (R01857, EC 2.7.4.6). Catalysed by nucleoside-diphosphate kinase: ndk.
(5) New starting compound: CDP <=> dCDP. Reaction R02024.
(6) dCDP <=> dCTP. ATP + dCDP <=> ADP + dCTP (R02326, EC 2.7.4.6). Catalysed by nucleoside-diphosphate kinase: ndk.
(7) New starting compound: UDP <=> dUDP. Reaction R02018.
(8) dUDP <=> dUTP. Reaction R02331 (ndk), as in step 2 of module M00938.

Tyrosine degradation, tyrosine => homogentisate (module M00044, partly present):
(1) L-Tyrosine <=> 3-(4-Hydroxyphenyl)pyruvate. L-Tyrosine + 2-Oxoglutarate <=> 3-(4-Hydroxyphenyl)pyruvate + L-Glutamate (R00734, EC 2.6.1.57, 2.6.1.9). Catalysed by histidinol-phosphate aminotransferase: hisC; aromatic-amino-acid transaminase: V6P94_17805.
(2) 3-(4-Hydroxyphenyl)pyruvate <=> Homogentisate. Reaction R02521.
(3) Homogentisate <=> 4-Maleylacetoacetate. Homogentisate + Oxygen <=> 4-Maleylacetoacetate (R02519, EC 1.13.11.5). Catalysed by homogentisate 1,2-dioxygenase: hmgA (V6P94_22925).
(4) 4-Maleylacetoacetate <=> 4-Fumarylacetoacetate (R03181, EC 5.2.1.2). Catalysed by maleylacetoacetate isomerase: maiA (V6P94_22915).
(5) 4-Fumarylacetoacetate <=> Acetoacetate + Fumarate. Acetoacetate + Fumarate <=> 4-Fumarylacetoacetate + H2O (R01364, EC 3.7.1.2). Catalysed by fumarylacetoacetase: fahA (V6P94_22920).

Adenine ribonucleotide degradation, AMP => Urate (module M00958, partly present):
(1) AMP <=> IMP. Reaction R00181.
(2) IMP <=> Inosine. IMP + H2O <=> Inosine + Orthophosphate (R01126, EC 3.1.3.5, 3.1.3.-). Catalysed by 5'/3'-nucleotidase: surE (V6P94_16005), surE (V6P94_22070); GMP/IMP 5'-nucleotidase: yrfG (V6P94_02150).
(3) From the substrate of step 1: AMP <=> Adenosine. AMP + H2O <=> Adenosine + Orthophosphate (R00183, EC 3.1.3.5). Catalysed by 5'/3'-nucleotidase: surE.
(4) Adenosine <=> Inosine. Adenosine + H2O <=> Inosine + Ammonia (R01560, EC 3.5.4.4). Catalysed by purine-nucleoside/S-methyl-5'-thioadenosine phosphorylase / adenosine deaminase: pgeF (V6P94_06985).
(5) Inosine <=> Hypoxanthine. Inosine + Orthophosphate <=> Hypoxanthine + alpha-D-Ribose 1-phosphate (R01863, EC 2.4.2.1). Catalysed by purine-nucleoside/S-methyl-5'-thioadenosine phosphorylase / adenosine deaminase: pgeF.
(6) Hypoxanthine <=> Xanthine. Reaction R01768 or R01769.
(7) Xanthine <=> Urate. Reaction R02103 or R02107.

C10-C20 isoprenoid biosynthesis, bacteria (module M00364, partly present):
(1) Dimethylallyl diphosphate + Isopentenyl diphosphate <=> Geranyl diphosphate. Dimethylallyl diphosphate + Isopentenyl diphosphate <=> Diphosphate + Geranyl diphosphate (R01658, EC 2.5.1.1). Catalysed by geranylgeranyl diphosphate synthase, type II: ispA (V6P94_05925).
(2) Geranyl diphosphate + Isopentenyl diphosphate <=> trans,trans-Farnesyl diphosphate. Geranyl diphosphate + Isopentenyl diphosphate <=> Diphosphate + trans,trans-Farnesyl diphosphate (R02003, EC 2.5.1.10). Catalysed by geranylgeranyl diphosphate synthase, type II: ispA.
(3) trans,trans-Farnesyl diphosphate + Isopentenyl diphosphate <=> Geranylgeranyl diphosphate. trans,trans-Farnesyl diphosphate + Isopentenyl diphosphate <=> Diphosphate + Geranylgeranyl diphosphate (R02061, EC 2.5.1.29). Catalysed by geranylgeranyl diphosphate synthase, type II: ispA.

Methionine degradation (module M00035, partly present):
(1) L-Methionine <=> S-Adenosyl-L-methionine. Orthophosphate + Diphosphate + S-Adenosyl-L-methionine <=> ATP + L-Methionine + H2O (R00177, EC 2.5.1.6). Catalysed by S-adenosylmethionine synthetase: metK (V6P94_04680).
(2) S-Adenosyl-L-methionine <=> S-Adenosyl-L-homocysteine. S-Adenosyl-L-methionine + DNA cytosine <=> S-Adenosyl-L-homocysteine + 5-Methylcytosine in DNA (R04858, EC 2.1.1.37). Catalysed by DNA (cytosine-5)-methyltransferase 1: V6P94_05230.
(3) S-Adenosyl-L-homocysteine <=> L-Homocysteine. S-Adenosyl-L-homocysteine + H2O <=> Adenosine + L-Homocysteine (R00192, EC 3.13.2.1). Catalysed by adenosylhomocysteinase: ahcY (V6P94_04585).
(4) L-Serine + L-Homocysteine <=> L-Cystathionine. Reaction R01290.

Pyrimidine ribonucleotide biosynthesis, UMP => UDP/UTP,CDP/CTP (module M00052, partly present):
(1) UMP <=> UDP. ATP + UMP <=> ADP + UDP (R00158, EC 2.7.4.22). Catalysed by uridylate kinase: pyrH (V6P94_22200).
(2) UDP <=> UTP. ATP + UDP <=> ADP + UTP (R00156, EC 2.7.4.6). Catalysed by nucleoside-diphosphate kinase: ndk.
(3) UTP <=> CTP. Reaction R00571 or R00573.
(4) CTP <=> CDP. ATP + CDP <=> ADP + CTP (R00570, EC 2.7.4.6). Catalysed by nucleoside-diphosphate kinase: ndk.

C1-unit interconversion, prokaryotes (module M00140, partly present):
(1) Tetrahydrofolate <=> 5,10-Methylenetetrahydrofolate. Reaction R00945 (glyA), as in step 4 of module M00975.
(2) 5,10-Methylenetetrahydrofolate <=> 5,10-Methenyltetrahydrofolate. 5,10-Methylenetetrahydrofolate + NADP+ <=> 5,10-Methenyltetrahydrofolate + NADPH (R01220, EC 1.5.1.5). Catalysed by methylenetetrahydrofolate dehydrogenase (NADP+) / methenyltetrahydrofolate cyclohydrolase: folD (V6P94_20755).
(3) 5,10-Methenyltetrahydrofolate <=> 10-Formyltetrahydrofolate. 5,10-Methenyltetrahydrofolate + H2O <=> 10-Formyltetrahydrofolate + H+ (R01655, EC 3.5.4.9). Catalysed by methylenetetrahydrofolate dehydrogenase (NADP+) / methenyltetrahydrofolate cyclohydrolase: folD.
(4) 10-Formyltetrahydrofolate <=> Tetrahydrofolate. Reaction R00943.

Isoleucine biosynthesis, pyruvate => 2-oxobutanoate (module M00535, partly present):
(1) Pyruvate <=> (R)-2-Methylmalate. Reaction R07399.
(2) (R)-2-Methylmalate <=> 2-Methylmaleate. (R)-2-Methylmalate <=> 2-Methylmaleate + H2O (R03896, EC 4.2.1.35). Catalysed by 3-isopropylmalate/(R)-2-methylmalate dehydratase large subunit: leuC; 3-isopropylmalate/(R)-2-methylmalate dehydratase small subunit: leuD.
(3) 2-Methylmaleate <=> D-erythro-3-Methylmalate. 2-Methylmaleate + H2O <=> D-erythro-3-Methylmalate (R03898, EC 4.2.1.35). Catalysed by 3-isopropylmalate/(R)-2-methylmalate dehydratase large subunit: leuC; 3-isopropylmalate/(R)-2-methylmalate dehydratase small subunit: leuD.
(4) D-erythro-3-Methylmalate <=> 2-Oxobutanoate. 2-Oxobutanoate + CO2 + NADH + H+ <=> D-erythro-3-Methylmalate + NAD+ (R00994, EC 1.1.1.85). Catalysed by 3-isopropylmalate dehydrogenase: leuB.

Trehalose biosynthesis, D-glucose-1P => trehalose (module M00565, partly present):
(1) D-Glucose 1-phosphate <=> ADP-glucose. Reaction R00948.
(2) ADP-glucose <=> Amylose. ADP-glucose + Amylose <=> ADP + Amylose (R02421, EC 2.4.1.21). Catalysed by starch synthase: glgA (V6P94_12965).
(3) Amylose <=> Starch (R02110, EC 2.4.1.18). Catalysed by 1,4-alpha-glucan branching enzyme: glgB (V6P94_12940).
(4) Starch <=> Maltodextrin. Starch + n H2O <=> (n+1) Maltodextrin (R11261, EC 3.2.1.68). Catalysed by isoamylase: glgX (V6P94_12950).
(5) Maltodextrin <=> 1-alpha-D-[(1->4)-alpha-D-Glucosyl](n-1)-alpha-D-glucopyranoside. Reaction R01824.
(6) 1-alpha-D-[(1->4)-alpha-D-Glucosyl](n-1)-alpha-D-glucopyranoside <=> alpha,alpha-Trehalose. Reaction R11256.

Guanine ribonucleotide degradation, GMP => Urate (module M00959, partly present):
(1) GMP <=> Guanosine. GMP + H2O <=> Guanosine + Orthophosphate (R01227, EC 3.1.3.5, 3.1.3.-). Catalysed by 5'/3'-nucleotidase: surE; GMP/IMP 5'-nucleotidase: yrfG.
(2) Guanosine <=> Guanine. Guanosine + Orthophosphate <=> Guanine + alpha-D-Ribose 1-phosphate (R02147, EC 2.4.2.1). Catalysed by purine-nucleoside/S-methyl-5'-thioadenosine phosphorylase / adenosine deaminase: pgeF.
(3) Guanine <=> Xanthine. Guanine + H2O <=> Xanthine + Ammonia (R01676, EC 3.5.4.3). Catalysed by guanine deaminase: guaD (V6P94_11730).
(4) Xanthine <=> Urate. Reaction R02103 or R02107.

Dimethylsulfoniopropionate (DMSP) degradation, demethylation pathway, DMSP => methanethiol (module M00990, partly present):
(1) S,S-Dimethyl-beta-propiothetin <=> 3-(Methylthio)propanoate. Reaction R10333.
(2) 3-(Methylthio)propanoate <=> 3-(Methylthio)propanoyl-CoA. ATP + 3-(Methylthio)propanoate + CoA <=> AMP + Diphosphate + 3-(Methylthio)propanoyl-CoA (R10820, EC 6.2.1.44). Catalysed by 3-(methylthio)propionyl---CoA ligase: V6P94_15865.
(3) 3-(Methylthio)propanoyl-CoA <=> 3-(Methylthio)acryloyl-CoA. 3-(Methylthio)propanoyl-CoA + Acceptor <=> 3-(Methylthio)acryloyl-CoA + Reduced acceptor (R11130, EC 1.3.99.41). Catalysed by 3-(methylsulfanyl)propanoyl-CoA dehydrogenase: V6P94_05115, V6P94_05120.
(4) 3-(Methylthio)acryloyl-CoA <=> Methanethiol + Acetaldehyde. Reaction R10936.

Further reactions:
Acetyl-CoA <=> Malonyl-CoA. ATP + Acetyl-CoA + HCO3- <=> ADP + Orthophosphate + Malonyl-CoA (R00742, EC 6.4.1.2). Catalysed by acetyl-CoA carboxylase, biotin carboxylase subunit: accC (V6P94_00335); acetyl-CoA carboxylase carboxyl transferase subunit beta: accD (V6P94_13290); acetyl-CoA carboxylase biotin carboxyl carrier protein: accB (V6P94_00330).
3-Oxopropanoate <=> 3-Hydroxypropanoate. 3-Hydroxypropanoate + NADP+ <=> 3-Oxopropanoate + NADPH + H+ (R09289, EC 1.1.1.-). Catalysed by 3-hydroxy acid dehydrogenase / malonic semialdehyde reductase: V6P94_00605.
3-Hydroxypropionyl-CoA <=> Propenoyl-CoA. 3-Hydroxypropionyl-CoA <=> Propenoyl-CoA + H2O (R03045, EC 4.2.1.17). Catalysed by 3-hydroxyacyl-CoA dehydrogenase / enoyl-CoA hydratase / 3-hydroxybutyryl-CoA epimerase / enoyl-CoA isomerase: fadB.
Malonyl-CoA + Acyl-carrier protein <=> Malonyl-[acyl-carrier protein]. Malonyl-CoA + Acyl-carrier protein <=> CoA + Malonyl-[acyl-carrier protein] (R01626, EC 2.3.1.39). Catalysed by [acyl-carrier-protein] S-malonyltransferase: fabD (V6P94_09645).
2-Hydroxy-2,4-pentadienoate <=> 4-Hydroxy-2-oxopentanoate. 2-Hydroxy-2,4-pentadienoate + H2O <=> 4-Hydroxy-2-oxopentanoate (R02601, EC 4.2.1.80). Catalysed by 2-keto-4-pentenoate hydratase: mhpD (V6P94_18055).
4-Hydroxy-2-oxopentanoate <=> Pyruvate + Acetaldehyde. Acetaldehyde + Pyruvate <=> 4-Hydroxy-2-oxopentanoate (R00750, EC 4.1.3.39). Catalysed by 4-hydroxy 2-oxovalerate aldolase: dmpG (V6P94_18065); 4-hydroxy-2-oxovalerate/4-hydroxy-2-oxohexanoate aldolase: dmpG (V6P94_13780).
Acetaldehyde <=> Acetyl-CoA. Acetaldehyde + CoA + NAD+ <=> Acetyl-CoA + NADH + H+ (R00228, EC 1.2.1.10). Catalysed by acetaldehyde dehydrogenase: V6P94_18060; acetaldehyde/propanal dehydrogenase: V6P94_13785.
4-Hydroxy-2-oxohexanoic acid <=> Pyruvate + Propanal. Propanal + Pyruvate <=> 4-Hydroxy-2-oxohexanoic acid (R05298, EC 4.1.3.43). Catalysed by 4-hydroxy-2-oxovalerate/4-hydroxy-2-oxohexanoate aldolase: dmpG.
Propanal <=> Propanoyl-CoA. Propanal + NAD+ + CoA <=> Propanoyl-CoA + NADH + H+ (R09097, EC 1.2.1.87). Catalysed by acetaldehyde/propanal dehydrogenase: V6P94_13785.
Phosphoenolpyruvate <=> Oxaloacetate. Orthophosphate + Oxaloacetate <=> H2O + Phosphoenolpyruvate + CO2 (R00345, EC 4.1.1.31). Catalysed by phosphoenolpyruvate carboxylase: ppc (V6P94_22345).
Pyruvate <=> Oxaloacetate. ATP + Pyruvate + HCO3- <=> ADP + Orthophosphate + Oxaloacetate (R00344, EC 6.4.1.1). Catalysed by pyruvate carboxylase subunit B: oadA (V6P94_02845).
2-Oxoglutarate <=> L-Glutamate. L-Glutamate + NADP+ + H2O <=> 2-Oxoglutarate + Ammonia + NADPH + H+ (R00248, EC 1.4.1.13, 1.4.1.4). Catalysed by glutamate dehydrogenase (NADP+): gdhA (V6P94_06820); glutamate synthase (NADPH) large chain: gltB (V6P94_01370).
D-Erythrose 4-phosphate + Glycerone phosphate <=> Sedoheptulose 1,7-bisphosphate. Sedoheptulose 1,7-bisphosphate <=> Glycerone phosphate + D-Erythrose 4-phosphate (R01829, EC 4.1.2.13). Catalysed by fructose-bisphosphate aldolase, class II: fba.
5'-Methylthioadenosine <=> S-Methyl-5-thio-D-ribose 1-phosphate. 5'-Methylthioadenosine + Orthophosphate <=> Adenine + S-Methyl-5-thio-D-ribose 1-phosphate (R01402, EC 2.4.2.28). Catalysed by purine-nucleoside/S-methyl-5'-thioadenosine phosphorylase / adenosine deaminase: pgeF.
S-Methyl-5-thio-D-ribose 1-phosphate <=> S-Methyl-5-thio-D-ribulose 1-phosphate (R04420, EC 5.3.1.23). Catalysed by methylthioribose-1-phosphate isomerase: mtnA (V6P94_11535).
4-Methylthio-2-oxobutanoic acid <=> L-Methionine. 4-Methylthio-2-oxobutanoic acid + L-Glutamate <=> L-Methionine + 2-Oxoglutarate (R07396, EC 2.6.1.57). Catalysed by aromatic-amino-acid transaminase: V6P94_17805.
Cobalt-sirohydrochlorin <=> Cobalt-factor III. Cobalt-sirohydrochlorin + S-Adenosyl-L-methionine <=> Cobalt-factor III + S-Adenosyl-L-homocysteine (R05808, EC 2.1.1.151). Catalysed by precorrin-2/cobalt-factor-2 C20-methyltransferase: V6P94_00390.
Cobalt-factor III <=> Cobalt-precorrin 4. S-Adenosyl-L-methionine + Cobalt-factor III + Reduced acceptor <=> S-Adenosyl-L-homocysteine + Cobalt-precorrin 4 + Acceptor (R11580, EC 2.1.1.272). Catalysed by cobalt-precorrin 5A hydrolase / cobalt-factor III methyltransferase / precorrin-3B C17-methyltransferase: cobJ.
Cobalt-precorrin 4 <=> Cobalt-precorrin 5A. Cobalt-precorrin 4 + S-Adenosyl-L-methionine <=> Cobalt-precorrin 5A + S-Adenosyl-L-homocysteine (R05810, EC 2.1.1.271). Catalysed by precorrin-4/cobalt-precorrin-4 C11-methyltransferase: cobM.
Cobalt-precorrin 5A <=> Cobalt-precorrin 5B. Cobalt-precorrin 5A + H2O <=> Cobalt-precorrin 5B + Acetaldehyde (R07772, EC 3.7.1.12). Catalysed by cobalt-precorrin 5A hydrolase / cobalt-factor III methyltransferase / precorrin-3B C17-methyltransferase: cobJ.
Cobalt-dihydro-precorrin 6 <=> Cobalt-precorrin 7. Cobalt-dihydro-precorrin 6 + S-Adenosyl-L-methionine <=> Cobalt-precorrin 7 + S-Adenosyl-L-homocysteine + CO2 (R07774, EC 2.1.1.196). Catalysed by precorrin-6B C5,15-methyltransferase / cobalt-precorrin-6B C5,C15-methyltransferase: cbiE.
Cobalt-precorrin 7 <=> Cobalt-precorrin 8. Cobalt-precorrin 7 + S-Adenosyl-L-methionine <=> Cobalt-precorrin 8 + S-Adenosyl-L-homocysteine (R07775, EC 2.1.1.289). Catalysed by precorrin-6B C5,15-methyltransferase / cobalt-precorrin-6B C5,C15-methyltransferase: cbiE.
Phosphoenolpyruvate <=> Pyruvate. ATP + Pyruvate <=> ADP + Phosphoenolpyruvate (R00200, EC 2.7.1.40). Catalysed by pyruvate kinase: pyk (V6P94_21105).
5-Aminopentanoate <=> 5-Oxopentanoate. 5-Aminopentanoate + 2-Oxoglutarate <=> 5-Oxopentanoate + L-Glutamate (R02274, EC 2.6.1.48). Catalysed by 5-aminovalerate/4-aminobutyrate aminotransferase: gabT.
5-Oxopentanoate <=> Glutarate. 5-Oxopentanoate + NAD+ + H2O <=> Glutarate + NADH + H+ (R02401, EC 1.2.1.20). Catalysed by succinate-semialdehyde dehydrogenase / glutarate-semialdehyde dehydrogenase: gabD.
1,4-Dihydroxy-2-naphthoyl-CoA <=> 1,4-Dihydroxy-2-naphthoate. 1,4-Dihydroxy-2-naphthoyl-CoA + H2O <=> 1,4-Dihydroxy-2-naphthoate + CoA (R07262, EC 3.1.2.28). Catalysed by 1,4-dihydroxy-2-naphthoyl-CoA hydrolase: V6P94_20230.
L-Lysine <=> D-Lysine (R00460, EC 5.1.1.10). Catalysed by amino-acid racemase: alr (V6P94_17065).
L-2-Aminoadipate 6-semialdehyde <=> L-2-Aminoadipate (R13037). Catalysed by L-aminoadipate-semialdehyde dehydrogenase: V6P94_00645.
Glycolate + Oxygen <=> Glyoxylate + Hydrogen peroxide (R00475, EC 1.1.3.15). Catalysed by glycolate dehydrogenase FAD-linked subunit: glcD (V6P94_16645); glycolate dehydrogenase FAD-binding subunit: glcE (V6P94_16650); glycolate dehydrogenase iron-sulfur subunit: glcF (V6P94_16655).
GTP <=> 2,5-Diamino-6-(5-phospho-D-ribosylamino)pyrimidin-4(3H)-one. GTP + 4 H2O <=> Formate + 2,5-Diamino-6-(5-phospho-D-ribosylamino)pyrimidin-4(3H)-one + 2 Orthophosphate (R00425, EC 3.5.4.25). Catalysed by GTP cyclohydrolase II: ribA (V6P94_05900); 3,4-dihydroxy 2-butanone 4-phosphate synthase / GTP cyclohydrolase II: ribBA (V6P94_05880).
2,5-Diamino-6-(5-phospho-D-ribosylamino)pyrimidin-4(3H)-one <=> 5-Amino-6-(5'-phosphoribosylamino)uracil. 2,5-Diamino-6-(5-phospho-D-ribosylamino)pyrimidin-4(3H)-one + H2O <=> 5-Amino-6-(5'-phosphoribosylamino)uracil + Ammonia (R03459, EC 3.5.4.26). Catalysed by diaminohydroxyphosphoribosylaminopyrimidine deaminase / 5-amino-6-(5-phosphoribosylamino)uracil reductase: ribD (V6P94_05870).
5-Amino-6-(5'-phosphoribosylamino)uracil <=> 5-Amino-6-(5'-phospho-D-ribitylamino)uracil. 5-Amino-6-(5'-phospho-D-ribitylamino)uracil + NADP+ <=> 5-Amino-6-(5'-phosphoribosylamino)uracil + NADPH + H+ (R03458, EC 1.1.1.193). Catalysed by diaminohydroxyphosphoribosylaminopyrimidine deaminase / 5-amino-6-(5-phosphoribosylamino)uracil reductase: ribD.
D-Ribulose 5-phosphate <=> L-3,4-Dihydroxybutan-2-one 4-phosphate. D-Ribulose 5-phosphate <=> L-3,4-Dihydroxybutan-2-one 4-phosphate + Formate (R07281, EC 4.1.99.12). Catalysed by 3,4-dihydroxy 2-butanone 4-phosphate synthase / GTP cyclohydrolase II: ribBA.
Demethylmenaquinol <=> Menaquinol. Demethylmenaquinol + S-Adenosyl-L-methionine <=> Menaquinol + S-Adenosyl-L-homocysteine (R09736, EC 2.1.1.163). Catalysed by demethylmenaquinone methyltransferase / 2-methoxy-6-polyprenyl-1,4-benzoquinol methylase: ubiE.
D-Xylulose <=> D-Xylulose 5-phosphate. ATP + D-Xylulose <=> ADP + D-Xylulose 5-phosphate (R01639, EC 2.7.1.17). Catalysed by xylulokinase: xylB (V6P94_14800).
trans-2,3-Dihydroxycinnamate <=> 2-Hydroxy-6-ketononatrienedioate. trans-2,3-Dihydroxycinnamate + Oxygen <=> 2-Hydroxy-6-ketononatrienedioate (R06788, EC 1.13.11.16). Catalysed by 2,3-dihydroxyphenylpropionate 1,2-dioxygenase: mhpB (V6P94_18045).
5-Carboxy-2-pentenoyl-CoA <=> (3S)-3-Hydroxyadipyl-CoA. 5-Carboxy-2-pentenoyl-CoA + H2O <=> (3S)-3-Hydroxyadipyl-CoA (R06942, EC 4.2.1.17). Catalysed by 3-hydroxyacyl-CoA dehydrogenase / enoyl-CoA hydratase / 3-hydroxybutyryl-CoA epimerase / enoyl-CoA isomerase: fadB.
(3S)-3-Hydroxyadipyl-CoA <=> 3-Oxoadipyl-CoA. (3S)-3-Hydroxyadipyl-CoA + NAD+ <=> 3-Oxoadipyl-CoA + NADH + H+ (R06941, EC 1.1.1.35). Catalysed by 3-hydroxyacyl-CoA dehydrogenase / enoyl-CoA hydratase / 3-hydroxybutyryl-CoA epimerase / enoyl-CoA isomerase: fadB.
Coproporphyrin III <=> Fe-coproporphyrin III. Fe-coproporphyrin III + 2 H+ <=> Coproporphyrin III + Fe2+ (R11329, EC 4.99.1.9). Catalysed by protoporphyrin/coproporphyrin ferrochelatase: hemH.
3-Methylcrotonyl-CoA <=> 3-Methylglutaconyl-CoA. ATP + 3-Methylcrotonyl-CoA + HCO3- <=> ADP + Orthophosphate + 3-Methylglutaconyl-CoA (R04138, EC 6.4.1.4). Catalysed by 3-methylcrotonyl-CoA carboxylase alpha subunit: V6P94_20565.
Pyruvate <=> L-Alanine. L-Alanine + 2-Oxoglutarate <=> Pyruvate + L-Glutamate (R00258, EC 2.6.1.2). Catalysed by alanine-synthesizing transaminase: V6P94_10220.
N-Acetyl-L-citrulline <=> L-Citrulline. N-Acetyl-L-citrulline + H2O <=> Acetate + L-Citrulline (R09107, EC 3.5.1.16). Catalysed by acetylornithine deacetylase: argE.
Indoleglycerol phosphate <=> Indole. Indoleglycerol phosphate <=> Indole + D-Glyceraldehyde 3-phosphate (R02340, EC 4.2.1.20). Catalysed by tryptophan synthase alpha chain: trpA.
3-Methyl-2-oxobutanoic acid <=> 2-Dehydropantoate. 5,10-Methylenetetrahydrofolate + 3-Methyl-2-oxobutanoic acid + H2O <=> Tetrahydrofolate + 2-Dehydropantoate (R01226, EC 2.1.2.11). Catalysed by 3-methyl-2-oxobutanoate hydroxymethyltransferase: panB (V6P94_23800).
Pantetheine 4'-phosphate <=> Dephospho-CoA. ATP + Pantetheine 4'-phosphate <=> Diphosphate + Dephospho-CoA (R03035, EC 2.7.7.3). Catalysed by pantetheine-phosphate adenylyltransferase: coaD (V6P94_04330).
Acetyl phosphate <=> Acetyl-CoA. Acetyl-CoA + Orthophosphate <=> CoA + Acetyl phosphate (R00230, EC 2.3.1.8). Catalysed by phosphate acetyltransferase: pta (V6P94_23035).
Acetate <=> Acetyl-CoA. ATP + Acetate + CoA <=> AMP + Diphosphate + Acetyl-CoA (R00235, EC 6.2.1.1). Catalysed by acetyl-CoA synthetase: acs (V6P94_21520).
5,10-Methylenetetrahydrofolate <=> 5-Methyltetrahydrofolate. 5-Methyltetrahydrofolate + NAD+ <=> 5,10-Methylenetetrahydrofolate + NADH + H+ (R07168, EC 1.5.1.54). Catalysed by methylenetetrahydrofolate reductase (NADH): metF (V6P94_04590).
2-Dehydro-3-deoxy-D-gluconate <=> 2-Dehydro-3-deoxy-6-phospho-D-gluconate. ATP + 2-Dehydro-3-deoxy-D-gluconate <=> ADP + 2-Dehydro-3-deoxy-6-phospho-D-gluconate (R01541, EC 2.7.1.45). Catalysed by 2-dehydro-3-deoxygluconokinase: V6P94_14505.
D-Galactonate <=> 2-Dehydro-3-deoxy-D-galactonate. D-Galactonate <=> 2-Dehydro-3-deoxy-D-galactonate + H2O (R03033, EC 4.2.1.6). Catalysed by galactonate dehydratase: dgoD (V6P94_10000).
Thiamin monophosphate <=> Thiamine. Thiamin monophosphate + H2O <=> Thiamine + Orthophosphate (R02135, EC 3.1.3.100). Catalysed by ribosome biogenesis GTPase / thiamine phosphate phosphatase: rsgA (V6P94_00840).
N-Carbamoyl-L-aspartate <=> (S)-Dihydroorotate. (S)-Dihydroorotate + H2O <=> N-Carbamoyl-L-aspartate (R01993, EC 3.5.2.3). Catalysed by dihydroorotase: V6P94_04495.
Orotate + 5-Phospho-alpha-D-ribose 1-diphosphate <=> Orotidine 5'-phosphate. Orotidine 5'-phosphate + Diphosphate <=> Orotate + 5-Phospho-alpha-D-ribose 1-diphosphate (R01870, EC 2.4.2.10). Catalysed by orotate phosphoribosyltransferase: pyrE (V6P94_03815).
Orotidine 5'-phosphate <=> UMP. Orotidine 5'-phosphate <=> UMP + CO2 (R00965, EC 4.1.1.23). Catalysed by orotidine-5'-phosphate decarboxylase: pyrF (V6P94_11705).
UDP-L-Ara4FN <=> Undecaprenyl phosphate alpha-L-Ara4FN. UDP-L-Ara4FN + di-trans,poly-cis-Undecaprenyl phosphate <=> Undecaprenyl phosphate alpha-L-Ara4FN + UDP (R07661, EC 2.4.2.53). Catalysed by undecaprenyl-phosphate 4-deoxy-4-formamido-L-arabinose transferase: arnC (V6P94_14960).
Undecaprenyl phosphate alpha-L-Ara4FN <=> Undecaprenyl phosphate alpha-L-Ara4N. Undecaprenyl phosphate alpha-L-Ara4FN + H2O <=> Undecaprenyl phosphate alpha-L-Ara4N + Formate (R07662, EC 3.5.1.-). Catalysed by undecaprenyl phosphate-alpha-L-ara4FN deformylase: arnD (V6P94_14950).
L-Threonine <=> 2-Oxobutanoate. L-Threonine <=> 2-Oxobutanoate + Ammonia (R00996, EC 4.3.1.19). Catalysed by threonine dehydratase: ilvA, V6P94_17660.
7,8-Dihydroneopterin 3'-triphosphate <=> 6-Pyruvoyltetrahydropterin. 7,8-Dihydroneopterin 3'-triphosphate <=> 6-Pyruvoyltetrahydropterin + Triphosphate (R04286, EC 4.2.3.12). Catalysed by 6-pyruvoyltetrahydropterin/6-carboxytetrahydropterin synthase: queD.
L-Serine <=> O-Acetyl-L-serine. L-Serine + Acetyl-CoA <=> O-Acetyl-L-serine + CoA (R00586, EC 2.3.1.30). Catalysed by serine O-acetyltransferase: epsC (V6P94_03365), cysE (V6P94_07860).
D-Mannonate <=> 2-Dehydro-3-deoxy-D-gluconate. D-Mannonate <=> 2-Dehydro-3-deoxy-D-gluconate + H2O (R05606, EC 4.2.1.8). Catalysed by mannonate dehydratase: manD (V6P94_07700).
L-Aspartate <=> beta-Alanine. L-Aspartate <=> beta-Alanine + CO2 (R00489, EC 4.1.1.15). Catalysed by glutamate decarboxylase: V6P94_07025.
(R)-Pantoate + beta-Alanine <=> Pantothenate. ATP + (R)-Pantoate + beta-Alanine <=> AMP + Diphosphate + Pantothenate (R02473, EC 6.3.2.1). Catalysed by pantoate--beta-alanine ligase: panC (V6P94_23805).
O-Phospho-L-homoserine <=> L-Threonine. O-Phospho-L-homoserine + H2O <=> L-Threonine + Orthophosphate (R01466, EC 4.2.3.1). Catalysed by threonine synthase: thrC (V6P94_22480).
Dephospho-CoA <=> CoA. ATP + Dephospho-CoA <=> ADP + CoA (R00130, EC 2.7.1.24). Catalysed by dephospho-CoA kinase: coaE (V6P94_07060).
(8S)-3',8-Cyclo-7,8-dihydroguanosine 5'-triphosphate <=> Precursor Z. (8S)-3',8-Cyclo-7,8-dihydroguanosine 5'-triphosphate + H2O <=> Precursor Z + Diphosphate (R11372, EC 4.6.1.17). Catalysed by cyclic pyranopterin monophosphate synthase: moaC (V6P94_22750).
Precursor Z <=> Molybdopterin. Precursor Z + 2 Thiocarboxy-[sulfur-carrier protein] <=> Molybdopterin + 2 Sulfur-carrier protein (R09395, EC 2.8.1.12). Catalysed by molybdopterin synthase catalytic subunit: moaE (V6P94_22740).
Molybdopterin <=> Adenylated molybdopterin. ATP + Molybdopterin <=> Diphosphate + Adenylated molybdopterin (R09726, EC 2.7.7.75). Catalysed by molybdopterin adenylyltransferase: moaB (V6P94_10310).
8-Amino-7-(carboxyamino)nonanoate <=> Dethiobiotin. 8-Amino-7-(carboxyamino)nonanoate + ATP <=> Dethiobiotin + ADP + Orthophosphate (R12934, EC 6.3.3.3). Catalysed by dethiobiotin synthetase: bioD.
1D-myo-Inositol 3-phosphate <=> myo-Inositol. 1D-myo-Inositol 3-phosphate + H2O <=> myo-Inositol + Orthophosphate (R01187, EC 3.1.3.25). Catalysed by myo-inositol-1(or 4)-monophosphatase: suhB (V6P94_07850).
L-Arginine <=> Agmatine. L-Arginine <=> Agmatine + CO2 (R00566, EC 4.1.1.19). Catalysed by arginine decarboxylase: speA (V6P94_00290).
gamma-L-Glutamylputrescine <=> gamma-Glutamyl-gamma-aminobutyraldehyde. gamma-L-Glutamylputrescine + H2O + Oxygen <=> gamma-Glutamyl-gamma-aminobutyraldehyde + Ammonia + Hydrogen peroxide (R07415, EC 1.4.3.-). Catalysed by gamma-glutamylputrescine oxidase: V6P94_12565, V6P94_18160.
6-Phospho-D-gluconate <=> 2-Dehydro-3-deoxy-6-phospho-D-gluconate. 6-Phospho-D-gluconate <=> 2-Dehydro-3-deoxy-6-phospho-D-gluconate + H2O (R02036, EC 4.2.1.12). Catalysed by phosphogluconate dehydratase: edd (V6P94_21750).
D-Galactose <=> alpha-D-Galactose (R10619, EC 5.1.3.3). Catalysed by aldose 1-epimerase: V6P94_11200.
sn-Glycerol 3-phosphate <=> 1-Acyl-sn-glycerol 3-phosphate. sn-Glycerol 3-phosphate + Acyl-CoA <=> 1-Acyl-sn-glycerol 3-phosphate + CoA (R00851, EC 2.3.1.15). Catalysed by glycerol-3-phosphate O-acyltransferase: plsB (V6P94_22285).
UDP-2-acetamido-2,6-dideoxy-beta-L-talose <=> UDP-N-acetyl-beta-L-fucosamine (R10676, EC 5.1.3.28). Catalysed by UDP-N-acetyl-L-fucosamine synthase: wecB (V6P94_11625).
cis-4-Hydroxy-D-proline <=> 1-Pyrroline-4-hydroxy-2-carboxylate. cis-4-Hydroxy-D-proline + Acceptor <=> 1-Pyrroline-4-hydroxy-2-carboxylate + Reduced acceptor (R11428, EC 1.5.99.-). Catalysed by D-hydroxyproline dehydrogenase: V6P94_10805.
(S)-1-Pyrroline-5-carboxylate <=> L-Proline. L-Proline + NAD+ <=> (S)-1-Pyrroline-5-carboxylate + NADH + H+ (R01248, EC 1.5.1.2). Catalysed by pyrroline-5-carboxylate reductase: proC.
4-Amino-5-hydroxymethyl-2-methylpyrimidine diphosphate + 4-Methyl-5-(2-phosphooxyethyl)thiazole <=> Thiamin monophosphate. 4-Amino-5-hydroxymethyl-2-methylpyrimidine diphosphate + 4-Methyl-5-(2-phosphooxyethyl)thiazole <=> Diphosphate + Thiamin monophosphate (R03223, EC 2.5.1.3). Catalysed by thiamine-phosphate pyrophosphorylase: thiE.
D-glycero-alpha-D-manno-Heptose 1,7-bisphosphate <=> D-glycero-alpha-D-manno-Heptose 1-phosphate. D-glycero-alpha-D-manno-Heptose 1,7-bisphosphate + H2O <=> D-glycero-alpha-D-manno-Heptose 1-phosphate + Orthophosphate (R09771, EC 3.1.3.83). Catalysed by D-glycero-D-manno-heptose 1,7-bisphosphate phosphatase: gmhB.
N-Acetylmuramic acid 6-phosphate <=> N-Acetylmuramate. N-Acetylmuramic acid 6-phosphate + H2O <=> N-Acetylmuramate + Orthophosphate (R11785, EC 3.1.3.105). Catalysed by N-acetyl-D-muramate 6-phosphate phosphatase: mupP (V6P94_11520).
dTDP-4-oxo-6-deoxy-D-glucose <=> dTDP-4-amino-4,6-dideoxy-D-galactose. dTDP-4-amino-4,6-dideoxy-D-galactose + 2-Oxoglutarate <=> dTDP-4-oxo-6-deoxy-D-glucose + L-Glutamate (R04438, EC 2.6.1.59). Catalysed by dTDP-4-amino-4,6-dideoxygalactose transaminase: rffA (V6P94_02050).
Prephenate <=> L-Arogenate. Oxaloacetate + L-Arogenate <=> L-Aspartate + Prephenate (R01731, EC 2.6.1.57). Catalysed by aromatic-amino-acid transaminase: V6P94_17805.
L-Ornithine <=> D-Ornithine (R00672, EC 5.1.1.10). Catalysed by amino-acid racemase: alr.
L-Arogenate <=> L-Phenylalanine. L-Arogenate <=> L-Phenylalanine + H2O + CO2 (R00691, EC 4.2.1.51). Catalysed by chorismate mutase / prephenate dehydratase: pheA.
Nitrite <=> Ammonia. Ammonia + 3 NAD+ + 2 H2O <=> Nitrite + 3 NADH + 3 H+ (R00787, EC 1.7.1.15). Catalysed by nitrite reductase (NADH) large subunit: nirB (V6P94_16145); nitrite reductase (NADH) small subunit: nirD (V6P94_16140).
Starch <=> D-Glucose 1-phosphate. Starch + Orthophosphate <=> Amylose + D-Glucose 1-phosphate (R02111, EC 2.4.1.1). Catalysed by 4-alpha-glucanotransferase: malQ (V6P94_12960).
D-Glucose 1-phosphate <=> D-Glucose 6-phosphate (R08639, EC 5.4.2.2). Catalysed by phosphoglucomutase: pgm.
